One subsystem of Path2Models BMID000000141299, a genome-scale metabolic model of Mycoplasma putrefaciens (strain ATCC 15718 / NCTC 10155 / C30 KS-1 / KS-1): 3 reactions and 6 genes.
The model assigns no subsystems; reactions are grouped by the KEGG pathway of their KEGG reaction, so a group may be only a fragment of its pathway. Arrows are two-way because the pipeline did not curate directions.

- H2O + L-alanine zwitterion + NAD(+) ⇌ H(+) + NADH(2-) + NH4(+) + pyruvate in the intracellular. L-Alanine:NAD+ oxidoreductase (deaminating) (EC 1.4.1.1), encoded by MPUT_0524 or MetaCyc_GJUK_524_MONOMER.
- CoA + acetyl phosphate(2-) ⇌ acetyl-CoA(4-) + phosphate in the intracellular. acetyl-CoA:phosphate acetyltransferase (EC 2.3.1.8), encoded by MPUT_0555 or MetaCyc_GJUK_555_MONOMER.
- acetyl phosphate(2-) + ADP ⇌ acetate + ATP in the intracellular. ATP:acetate phosphotransferase (EC 2.7.2.1, 2.7.2.15), encoded by MPUT_0554 or MetaCyc_GJUK_554_MONOMER.

Genes: MPUT_0524, MetaCyc_GJUK_524_MONOMER, MPUT_0555, MetaCyc_GJUK_555_MONOMER, MPUT_0554, MetaCyc_GJUK_554_MONOMER

Subsystem: Taurine and hypotaurine metabolism